One subsystem of Gut microbiome atlas model msp_0295, a genome-scale metabolic model of Desulfovibrio fairfieldensis (metagenomic species pangenome msp_0295): 4 reactions.
The model file names no subsystems; reactions are grouped by the subsystem or pathway that their identifiers have in BiGG, VMH, KEGG or MetaCyc, so a group may be only a fragment of its pathway.

reaction | equation | compartment | EC | gene rule | PMID
3alpha,7alpha-Dihydroxy-5beta-cholestane:NAD+ oxidoreductase | NADH + H+ + 7alpha-Hydroxy-5beta-cholestan-3-one -> NAD + 5beta-Cholestane-3alpha,7alpha-diol | cytosol | 1.1.1.50, 1.1.1.53 | - | -
3alpha,7alpha-Dihydroxy-5beta-cholestane:NADP+ oxidoreductase | NADPH + H+ + 7alpha-Hydroxy-5beta-cholestan-3-one -> NADP + 5beta-Cholestane-3alpha,7alpha-diol | cytosol | 1.1.1.50, 1.1.1.53 | - | -
3alpha,7alpha,12alpha-Trihydroxy-5beta-cholestane:NAD+ | NADH + H+ + 7alpha,12alpha-Dihydroxy-5beta-cholestan-3-one -> NAD + 3alpha,7alpha,12alpha-Trihydroxycoprostane | cytosol | 1.1.1.50, 1.1.1.53 | - | -
3alpha,7alpha,12alpha-Trihydroxy-5beta-cholestane:NADP+ | NADPH + H+ + 7alpha,12alpha-Dihydroxy-5beta-cholestan-3-one -> NADP + 3alpha,7alpha,12alpha-Trihydroxycoprostane | cytosol | 1.1.1.50, 1.1.1.53 | - | -

Subsystem: Primary bile acid biosynthesis